# beta-Alanine metabolism - Enterobacter sp. ODB01
KEGG pathway end00410
Organism: Enterobacter sp. ODB01 (Prokaryotes > Bacteria > Enterobacteria > Enterobacter)
Projected from a reference pathway through KEGG orthologs, so not all of it need apply to this organism.
Class: Metabolism > Metabolism of other amino acids

Reactions
* Propenoyl-CoA <=> 3-Hydroxypropionyl-CoA. 3-Hydroxypropionyl-CoA <=> Propenoyl-CoA + H2O (R03045, EC 4.2.1.17). Catalysed by enoyl-CoA hydratase: A4308_14965; 3-hydroxyacyl-CoA dehydrogenase / enoyl-CoA hydratase / 3-hydroxybutyryl-CoA epimerase: fadJ (A4308_20405); 3-hydroxyacyl-CoA dehydrogenase / enoyl-CoA hydratase / 3-hydroxybutyryl-CoA epimerase / enoyl-CoA isomerase: fadB (A4308_06045).
* 3-Oxopropanoate => Acetyl-CoA. 3-Oxopropanoate + CoA + NAD+ <=> Acetyl-CoA + CO2 + NADH + H+ (R00705, EC 1.2.1.18, 1.2.1.27). Catalysed by malonate-semialdehyde dehydrogenase (acetylating) / methylmalonate-semialdehyde dehydrogenase: A4308_21045.
* 3-Oxopropanoate => Acetyl-CoA. 3-Oxopropanoate + CoA + NADP+ <=> Acetyl-CoA + CO2 + NADPH + H+ (R00706, EC 1.2.1.18). Catalysed by malonate-semialdehyde dehydrogenase (acetylating) / methylmalonate-semialdehyde dehydrogenase: A4308_21045.
* beta-Alanine <=> 3-Oxopropanoate. beta-Alanine + 2-Oxoglutarate <=> 3-Oxopropanoate + L-Glutamate (R00908, EC 2.6.1.19). Catalysed by 4-aminobutyrate aminotransferase: A4308_01445, A4308_14635; 4-aminobutyrate aminotransferase / (S)-3-amino-2-methylpropionate transaminase / 5-aminovalerate transaminase: A4308_19030.
* 4-Aminobutyraldehyde => 4-Aminobutanoate. 4-Aminobutyraldehyde + NAD+ + H2O <=> 4-Aminobutanoate + NADH + H+ (R02549, EC 1.2.1.19). Catalysed by aminobutyraldehyde dehydrogenase: A4308_16345.
* 1,3-Diaminopropane => 3-Aminopropanal. 1,3-Diaminopropane + Oxygen + H2O <=> 3-Aminopropanal + Ammonia + Hydrogen peroxide (R03139, EC 1.4.3.21). Catalysed by primary-amine oxidase: tynA (A4308_14930).
